ModelinRefCondition_4ppcys (SystemsBioinformatics/cbmpy): Pyruvate metabolism
Organism: an organism or community that the file does not name
5 reactions.
The model file names no subsystems; reactions are grouped by the subsystem or pathway that their identifiers have in BiGG, VMH, KEGG or MetaCyc, so a group may be only a fragment of its pathway.

reaction | equation | compartment | EC | gene rule | PMID
LALDO: D-Lactaldehyde_NAD+ oxidoreductase (glutathione-formylating) | Nicotinamide adenine dinucleotide + Reduced glutathione + D-Lactaldehyde <-> H+ + Nicotinamide adenine dinucleotide - reduced + (R)-S-Lactoylglutathione | cytosol | - | - | -
LDH_D: D-lactate dehydrogenase | Nicotinamide adenine dinucleotide + D-Lactate <-> H+ + Nicotinamide adenine dinucleotide - reduced + Pyruvate | cytosol | 1.1.1.28 | - | -
ACKr: acetate kinase | ATP + Acetate <-> ADP + Acetyl phosphate | cytosol | 2.7.2.1, 2.7.2.15 | - | -
PTAr: phosphotransacetylase | Acetyl-CoA + Phosphate <-> Coenzyme A + Acetyl phosphate | cytosol | 2.3.1.8 | - | -
ACS: acetyl-CoA synthetase | ATP + Coenzyme A + Acetate -> Diphosphate + Acetyl-CoA + AMP | cytosol | 6.2.1.1 | - | -